One subsystem of EMBL GEMs Wolbachia endosymbiont of Onchocerca ochengi wOo, a genome-scale metabolic model of Wolbachia endosymbiont of Onchocerca ochengi wOo: 91 reactions and 10 genes.
The model file names no subsystems; reactions are grouped by the subsystem or pathway that their identifiers have in BiGG, VMH, KEGG or MetaCyc, so a group may be only a fragment of its pathway.

- 2-Acyl-sn-glycero-3-phosphoethanolamine (n-C12:0) + ATP + Dodecanoate (n-C12:0) => AMP + Phosphatidylethanolamine (didodecanoyl, n-C12:0) + Diphosphate in the cytosol. 2-acyl-glycerophospho-ethanolamine acyltransferase (n-C12:0), no gene assigned.
- 2-Acyl-sn-glycero-3-phosphoethanolamine (n-C14:1) + ATP + Tetradecenoate (n-C14:1) => AMP + Phosphatidylethanolamine (ditetradec-7-enoyl, n-C14:1) + Diphosphate in the cytosol. 2-acyl-glycerophospho-ethanolamine acyltransferase (n-C14:1), no gene assigned.
- 2-Acyl-sn-glycero-3-phosphoethanolamine (n-C18:1) + ATP + Octadecenoate (n-C18:1) => AMP + Phosphatidylethanolamine (dioctadec-11-enoyl, n-C18:1) + Diphosphate in the cytosol. 2-acyl-glycerophospho-ethanolamine acyltransferase (n-C18:1), no gene assigned.
- 2-Acyl-sn-glycero-3-phosphoglycerol (n-C14:1) + ATP + Tetradecenoate (n-C14:1) => AMP + Phosphatidylglycerol (ditetradec-7-enoyl, n-C14:1) + Diphosphate in the cytosol. 2-acyl-glycerophospho-glycerol acyltransferase (n-C14:1), no gene assigned.
- Dodecanoyl-ACP (n-C12:0ACP) + H+ + Phosphate => Acyl carrier protein + Dodecanoly-phosphate (n-C12:0) in the cytosol. Acyl-(acyl carrier protein):phosphate acyltransferase (C12:0), encoded by WP_014868948.1 and WP_044135502.1.
- Dodecanoly-phosphate (n-C12:0) + Glycerol 3-phosphate => 1-dodecanoyl-sn-glycerol 3-phosphate + H+ + Phosphate in the cytosol. Acyl-phosphate:glycerol-3-phosphate acyltransferase (C12:0), encoded by WP_014868937.1.
- 1-dodecanoyl-sn-glycerol 3-phosphate + Dodecanoyl-ACP (n-C12:0ACP) => Acyl carrier protein + 1,2-didodecanoyl-sn-glycerol 3-phosphate in the cytosol. 1-tetradecanoyl-sn-glycerol 3-phosphate O-acyltransferase (n-C12:0) (EC 2.3.1.51), encoded by WP_014869232.1.
- CTP + H+ + 1,2-didodecanoyl-sn-glycerol 3-phosphate => CDP-1,2-didodecanoylglycerol + Diphosphate in the cytosol. CDP-diacylglycerol synthetase (n-C12:0) (EC 2.7.7.41), encoded by WP_025264174.1.
- CDP-1,2-didodecanoylglycerol + Glycerol 3-phosphate => CMP + H+ + Phosphatidylglycerophosphate (didodecanoyl, n-C12:0) in the cytosol. Phosphatidylglycerol synthase (n-C12:0) (EC 2.7.8.5), encoded by WP_014869058.1.
- H2O + Phosphatidylglycerophosphate (didodecanoyl, n-C12:0) => Phosphatidylglycerol (didodecanoyl, n-C12:0) + Phosphate in the cytosol. Phosphatidylglycerol phosphate phosphatase (n-C14:0) (EC 3.1.3.27), encoded by WP_014868976.1.
- H+ + Myristoyl-ACP (n-C14:0ACP) + Phosphate => Acyl carrier protein + Tetradecanoyl-phosphate (n-C14:0) in the cytosol. Acyl-(acyl carrier protein):phosphate acyltransferase (C14:0), encoded by WP_014868948.1 and WP_044135502.1.
- Glycerol 3-phosphate + Tetradecanoyl-phosphate (n-C14:0) => 1-tetradecanoyl-sn-glycerol 3-phosphate + H+ + Phosphate in the cytosol. Acyl-phosphate:glycerol-3-phosphate acyltransferase (C14:0), encoded by WP_014868937.1.
- 1-tetradecanoyl-sn-glycerol 3-phosphate + Myristoyl-ACP (n-C14:0ACP) => Acyl carrier protein + 1,2-ditetradecanoyl-sn-glycerol 3-phosphate in the cytosol. 1-tetradecanoyl-sn-glycerol 3-phosphate O-acyltransferase (n-C14:0) (EC 2.3.1.51), encoded by WP_014869232.1.
- CTP + H+ + 1,2-ditetradecanoyl-sn-glycerol 3-phosphate => CDP-1,2-ditetradecanoylglycerol + Diphosphate in the cytosol. CDP-diacylglycerol synthetase (n-C14:0) (EC 2.7.7.41), encoded by WP_025264174.1.
- CDP-1,2-ditetradecanoylglycerol + L-Serine => CMP + H+ + Phosphatidylserine (ditetradecanoyl, n-C14:0) in the cytosol. Phosphatidylserine syntase (n-C14:0), no gene assigned.
- H+ + Phosphatidylserine (ditetradecanoyl, n-C14:0) => CO2 + Phosphatidylethanolamine (ditetradecanoyl, n-C14:0) in the cytosol. Phosphatidylserine decarboxylase (n-C14:0), encoded by WP_014868940.1.
- H+ + Phosphate + Cis-tetradec-7-enoyl-[acyl-carrier protein] (n-C14:1) => Acyl carrier protein + Tetradecanoyl-phosphate (n-C14:1) in the cytosol. Acyl-(acyl carrier protein):phosphate acyltransferase (C14:1), encoded by WP_014868948.1 and WP_044135502.1.
- Glycerol 3-phosphate + Tetradecanoyl-phosphate (n-C14:1) => 1-tetradec-7-enoyl-sn-glycerol 3-phosphate + H+ + Phosphate in the cytosol. Acyl-phosphate:glycerol-3-phosphate acyltransferase (C14:1), encoded by WP_014868937.1.
- 1-tetradec-7-enoyl-sn-glycerol 3-phosphate + Cis-tetradec-7-enoyl-[acyl-carrier protein] (n-C14:1) => Acyl carrier protein + 1,2-ditetradec-7-enoyl-sn-glycerol 3-phosphate in the cytosol. 1-tetradec-7-enoyl-sn-glycerol 3-phosphate O-acyltransferase (n-C14:1) (EC 2.3.1.51), encoded by WP_014869232.1.
- CTP + H+ + 1,2-ditetradec-7-enoyl-sn-glycerol 3-phosphate => CDP-1,2-ditetradec-7-enoylglycerol + Diphosphate in the cytosol. CDP-diacylglycerol synthetase (n-C14:1) (EC 2.7.7.41), encoded by WP_025264174.1.
- CDP-1,2-ditetradec-7-enoylglycerol + Glycerol 3-phosphate => CMP + H+ + Phosphatidylglycerophosphate (ditetradec-7-enoyl, n-C14:1) in the cytosol. Phosphatidylglycerol synthase (n-C14:1), encoded by WP_014869058.1.
- H+ + Palmitoyl-ACP (n-C16:0ACP) + Phosphate => Acyl carrier protein + Hexadecanoyl-phosphate (n-C16:0) in the cytosol. Acyl-(acyl carrier protein):phosphate acyltransferase (C16:0), encoded by WP_014868948.1 and WP_044135502.1.
- Glycerol 3-phosphate + Hexadecanoyl-phosphate (n-C16:0) => 1-hexadecanoyl-sn-glycerol 3-phosphate + H+ + Phosphate in the cytosol. Acyl-phosphate:glycerol-3-phosphate acyltransferase (C16:0), encoded by WP_014868937.1.
- 1-hexadecanoyl-sn-glycerol 3-phosphate + Palmitoyl-ACP (n-C16:0ACP) => Acyl carrier protein + 1,2-dihexadecanoyl-sn-glycerol 3-phosphate in the cytosol. 1-hexadecanoyl-sn-glycerol 3-phosphate O-acyltransferase (n-C16:0) (EC 2.3.1.51), encoded by WP_014869232.1.
- CTP + H+ + 1,2-dihexadecanoyl-sn-glycerol 3-phosphate => CDP-1,2-dihexadecanoylglycerol + Diphosphate in the cytosol. CDP-diacylglycerol synthetase (n-C16:0) (EC 2.7.7.41), encoded by WP_025264174.1.
- CDP-1,2-dihexadecanoylglycerol + Glycerol 3-phosphate => CMP + H+ + Phosphatidylglycerophosphate (dihexadecanoyl, n-C16:0) in the cytosol. Phosphatidylglycerol synthase (n-C16:0) (EC 2.7.8.5), encoded by WP_014869058.1.
- H2O + Phosphatidylglycerophosphate (dihexadecanoyl, n-C16:0) => Phosphatidylglycerol (dihexadecanoyl, n-C16:0) + Phosphate in the cytosol. Phosphatidylglycerol phosphate phosphatase (n-C16:0) (EC 3.1.3.27), encoded by WP_014868976.1.
- CDP-1,2-dihexadecanoylglycerol + L-Serine => CMP + H+ + Phosphatidylserine (dihexadecanoyl, n-C16:0) in the cytosol. Phosphatidylserine syntase (n-C16:0) (EC 2.7.8.8), encoded by WP_014868939.1.
- H+ + Phosphatidylserine (dihexadecanoyl, n-C16:0) => CO2 + Phosphatidylethanolamine (dihexadecanoyl, n-C16:0) in the cytosol. Phosphatidylserine decarboxylase (n-C16:0) (EC 4.1.1.65), encoded by WP_014868940.1.
- H+ + Cis-hexadec-9-enoyl-[acyl-carrier protein] (n-C16:1) + Phosphate => Acyl carrier protein + Hexadecanoyl-phosphate (n-C16:1) in the cytosol. Acyl-(acyl carrier protein):phosphate acyltransferase (C16:1), encoded by WP_014868948.1 and WP_044135502.1.
- Glycerol 3-phosphate + Hexadecanoyl-phosphate (n-C16:1) => 1-hexadec-9-enoyl-sn-glycerol 3-phosphate + H+ + Phosphate in the cytosol. Acyl-phosphate:glycerol-3-phosphate acyltransferase (C16:1), encoded by WP_014868937.1.
- 1-hexadec-9-enoyl-sn-glycerol 3-phosphate + Cis-hexadec-9-enoyl-[acyl-carrier protein] (n-C16:1) => Acyl carrier protein + 1,2-dihexadec-9-enoyl-sn-glycerol 3-phosphate in the cytosol. 1-hexadec-7-enoyl-sn-glycerol 3-phosphate O-acyltransferase (n-C16:1) (EC 2.3.1.51), encoded by WP_014869232.1.
- CTP + H+ + 1,2-dihexadec-9-enoyl-sn-glycerol 3-phosphate => CDP-1,2-dihexadec-9-enoylglycerol + Diphosphate in the cytosol. CDP-diacylglycerol synthetase (n-C16:1) (EC 2.7.7.41), encoded by WP_025264174.1.
- CDP-1,2-dihexadec-9-enoylglycerol + Glycerol 3-phosphate => CMP + H+ + Phosphatidylglycerophosphate (dihexadec-9-enoyl, n-C16:1) in the cytosol. Phosphatidylglycerol synthase (n-C16:1) (EC 2.7.8.5), encoded by WP_014869058.1.
- H2O + Phosphatidylglycerophosphate (dihexadec-9-enoyl, n-C16:1) => Phosphatidylglycerol (dihexadec-9-enoyl, n-C16:1) + Phosphate in the cytosol. Phosphatidylglycerol phosphate phosphatase (n-C16:1) (EC 3.1.3.27), encoded by WP_014868976.1.
- H+ + Octadecanoyl-ACP (n-C18:0ACP) + Phosphate => Acyl carrier protein + Octadecanoyl-phosphate (n-C18:0) in the cytosol. Acyl-(acyl carrier protein):phosphate acyltransferase (C18:0), encoded by WP_014868948.1 and WP_044135502.1.
- Glycerol 3-phosphate + Octadecanoyl-phosphate (n-C18:0) => 1-octadecanoyl-sn-glycerol 3-phosphate + H+ + Phosphate in the cytosol. Acyl-phosphate:glycerol-3-phosphate acyltransferase (C18:0), encoded by WP_014868937.1.
- 1-octadecanoyl-sn-glycerol 3-phosphate + Octadecanoyl-ACP (n-C18:0ACP) => Acyl carrier protein + 1,2-dioctadecanoyl-sn-glycerol 3-phosphate in the cytosol. 1-octadecanoyl-sn-glycerol 3-phosphate O-acyltransferase (n-C18:0) (EC 2.3.1.51), encoded by WP_014869232.1.
- CTP + H+ + 1,2-dioctadecanoyl-sn-glycerol 3-phosphate => CDP-1,2-dioctadecanoylglycerol + Diphosphate in the cytosol. CDP-diacylglycerol synthetase (n-C18:0) (EC 2.7.7.41), encoded by WP_025264174.1.
- CDP-1,2-dioctadecanoylglycerol + Glycerol 3-phosphate => CMP + H+ + Phosphatidylglycerophosphate (dioctadecanoyl, n-C18:0) in the cytosol. Phosphatidylglycerol synthase (n-C18:0) (EC 2.7.8.5), encoded by WP_014869058.1.
- H2O + Phosphatidylglycerophosphate (dioctadecanoyl, n-C18:0) => Phosphatidylglycerol (dioctadecanoyl, n-C18:0) + Phosphate in the cytosol. Phosphatidylglycerol phosphate phosphatase (n-C18:0) (EC 3.1.3.27), encoded by WP_014868976.1.
- CDP-1,2-dioctadecanoylglycerol + L-Serine => CMP + H+ + Phosphatidylserine (dioctadecanoyl, n-C18:0) in the cytosol. Phosphatidylserine syntase (n-C18:0) (EC 2.7.8.8), encoded by WP_014868939.1.
- H+ + Phosphatidylserine (dioctadecanoyl, n-C18:0) => CO2 + Phosphatidylethanolamine (dioctadecanoyl, n-C18:0) in the cytosol. Phosphatidylserine decarboxylase (n-C18:0) (EC 4.1.1.65), encoded by WP_014868940.1.
- H+ + Cis-octadec-11-enoyl-[acyl-carrier protein] (n-C18:1) + Phosphate => Acyl carrier protein + Octadecanoyl-phosphate (n-C18:1) in the cytosol. Acyl-(acyl carrier protein):phosphate acyltransferase (C18:1), encoded by WP_014868948.1 and WP_044135502.1.
- Glycerol 3-phosphate + Octadecanoyl-phosphate (n-C18:1) => 1-octadec-11-enoyl-sn-glycerol 3-phosphate + H+ + Phosphate in the cytosol. Acyl-phosphate:glycerol-3-phosphate acyltransferase (C18:1), encoded by WP_014868937.1.
- 1-octadec-11-enoyl-sn-glycerol 3-phosphate + Cis-octadec-11-enoyl-[acyl-carrier protein] (n-C18:1) => Acyl carrier protein + 1,2-dioctadec-11-enoyl-sn-glycerol 3-phosphate in the cytosol. 1-octadec-7-enoyl-sn-glycerol 3-phosphate O-acyltransferase (n-C18:1) (EC 2.3.1.51), encoded by WP_014869232.1.
- CTP + H+ + 1,2-dioctadec-11-enoyl-sn-glycerol 3-phosphate => CDP-1,2-dioctadec-11-enoylglycerol + Diphosphate in the cytosol. CDP-diacylglycerol synthetase (n-C18:1) (EC 2.7.7.41), encoded by WP_025264174.1.
- CDP-1,2-dioctadec-11-enoylglycerol + Glycerol 3-phosphate => CMP + H+ + Phosphatidylglycerophosphate (dioctadec-11-enoyl, n-C18:1) in the cytosol. Phosphatidylglycerol synthase (n-C18:1) (EC 2.7.8.5), encoded by WP_014869058.1.
- H2O + Phosphatidylglycerophosphate (dioctadec-11-enoyl, n-C18:1) => Phosphatidylglycerol (dioctadec-11-enoyl, n-C18:1) + Phosphate in the cytosol. Phosphatidylglycerol phosphate phosphatase (n-C18:1) (EC 3.1.3.27), encoded by WP_014868976.1.
- 1,2-Diacyl-sn-glycerol (didodecanoyl, n-C12:0) + ATP => ADP + H+ + 1,2-didodecanoyl-sn-glycerol 3-phosphate in the cytosol. Diacylglycerol kinase (n-C12:0), no gene assigned.
- 1,2-Diacyl-sn-glycerol (dihexadecanoyl, n-C16:0) + ATP => ADP + H+ + 1,2-dihexadecanoyl-sn-glycerol 3-phosphate in the cytosol. Diacylglycerol kinase (n-C16:0) (EC 2.7.1.107), no gene assigned.
- 1,2-Diacyl-sn-glycerol (dioctadecanoyl, n-C18:0) + ATP => ADP + H+ + 1,2-dioctadecanoyl-sn-glycerol 3-phosphate in the cytosol. Diacylglycerol kinase (n-C18:0), no gene assigned.
- 1,2-Diacyl-sn-glycerol (dioctadec-11-enoyl, n-C18:1) + ATP => ADP + H+ + 1,2-dioctadec-11-enoyl-sn-glycerol 3-phosphate in the cytosol. Diacylglycerol kinase (n-C18:1), no gene assigned.
- 2-hexadec-9-enoyl-sn-glycerol 3-phosphate + H2O => Glycerol 3-phosphate + 2 H+ + Hexadecenoate (n-C16:1) in the cytosol. Lysophospholipase L2 (2-acylglycerophosphotidate, n-C16:1), no gene assigned.
- Glycerol 3-phosphate + NAD+ <=> Dihydroxyacetone phosphate + H+ + NADH in the cytosol. Glycerol-3-phosphate dehydrogenase (NAD) (EC 1.1.1.94), encoded by WP_014868977.1.
- H2O + Phosphatidylglycerophosphate (didodecanoyl, n-C12:0) => Phosphatidylglycerol (didodecanoyl, n-C12:0) + Phosphate in the periplasm. Phosphatidylglycerol phosphate phosphatase (periplasm, n-C14:0) (EC 3.1.3.27), encoded by WP_014868976.1.
- 2 Phosphatidylglycerol (didodecanoyl, n-C12:0) <=> Cardiolipin (tetradodecanoyl, n-C12:0) + Glycerol in the periplasm. Cardiolipin synthase (periplasmic, n-C12:0), no gene assigned.
- Cardiolipin (tetradodecanoyl, n-C12:0) + H2O => H+ + 1,2-didodecanoyl-sn-glycerol 3-phosphate + Phosphatidylglycerol (didodecanoyl, n-C12:0) in the periplasm. Cardiolipin hydrolase (periplasm, n-C12:0), no gene assigned.
- H2O + 1,2-didodecanoyl-sn-glycerol 3-phosphate => 1,2-Diacyl-sn-glycerol (didodecanoyl, n-C12:0) + Phosphate in the periplasm. Phosphatidate phosphatase (periplasmic, n-C12:0), no gene assigned.
- H2O + 1,2-didodecanoyl-sn-glycerol 3-phosphate => 1-dodecanoyl-sn-glycerol 3-phosphate + Dodecanoate (n-C12:0) + H+ in the periplasm. Phospholipase A2 (phosphatidate, n-C12:0) (periplasm) (EC 3.1.1.4), no gene assigned.
- 1-dodecanoyl-sn-glycerol 3-phosphate + H2O => Dodecanoate (n-C12:0) + Glycerol 3-phosphate + H+ in the periplasm. Lysophospholipase L1 (2-acylglycerophosphotidate, n-C12:0) (periplasm) (EC 3.1.1.5), no gene assigned.
- 2 Phosphatidylglycerol (dihexadecanoyl, n-C16:0) <=> Cardiolipin (tetrahexadecanoyl, n-C16:0) + Glycerol in the periplasm. Cardiolipin synthase (periplasmic, n-C16:0), no gene assigned.
- Cardiolipin (tetrahexadecanoyl, n-C16:0) + H2O => H+ + 1,2-dihexadecanoyl-sn-glycerol 3-phosphate + Phosphatidylglycerol (dihexadecanoyl, n-C16:0) in the periplasm. Cardiolipin hydrolase (periplasm, n-C16:0), no gene assigned.
- H2O + 1,2-dihexadecanoyl-sn-glycerol 3-phosphate => 1,2-Diacyl-sn-glycerol (dihexadecanoyl, n-C16:0) + Phosphate in the periplasm. Phosphatidate phosphatase (periplasmic, n-C16:0) (EC 3.1.3.4), no gene assigned.
- 2 Phosphatidylglycerol (dihexadec-9-enoyl, n-C16:1) <=> Cardiolipin (tetrahexadec-9-enoyl, n-C16:1) + Glycerol in the periplasm. Cardiolipin synthase (periplasmic, n-C16:1), no gene assigned.
- Cardiolipin (tetrahexadec-9-enoyl, n-C16:1) + H2O => H+ + 1,2-dihexadec-9-enoyl-sn-glycerol 3-phosphate + Phosphatidylglycerol (dihexadec-9-enoyl, n-C16:1) in the periplasm. Cardiolipin hydrolase (periplasm, n-C16:1), no gene assigned.
- H2O + 1,2-dihexadec-9-enoyl-sn-glycerol 3-phosphate => 2-hexadec-9-enoyl-sn-glycerol 3-phosphate + Hexadecenoate (n-C16:1) in the periplasm. Phospholipase A1 (phosphatidate, n-C16:1) (periplasm), no gene assigned.
- 2 Phosphatidylglycerol (dioctadecanoyl, n-C18:0) <=> Cardiolipin (tetraoctadecanoyl, n-C18:0) + Glycerol in the periplasm. Cardiolipin synthase (periplasmic, n-C18:0), no gene assigned.
- Cardiolipin (tetraoctadecanoyl, n-C18:0) + H2O => H+ + 1,2-dioctadecanoyl-sn-glycerol 3-phosphate + Phosphatidylglycerol (dioctadecanoyl, n-C18:0) in the periplasm. Cardiolipin hydrolase (periplasm, n-C18:0), no gene assigned.
- H2O + 1,2-dioctadecanoyl-sn-glycerol 3-phosphate => 1,2-Diacyl-sn-glycerol (dioctadecanoyl, n-C18:0) + Phosphate in the periplasm. Phosphatidate phosphatase (periplasmic, n-C18:0), no gene assigned.
- 2 Phosphatidylglycerol (dioctadec-11-enoyl, n-C18:1) <=> Cardiolipin (tetraoctadec-11-enoyl, n-C18:1) + Glycerol in the periplasm. Cardiolipin synthase (periplasmic, n-C18:1), no gene assigned.
- Cardiolipin (tetraoctadec-11-enoyl, n-C18:1) + H2O => H+ + 1,2-dioctadec-11-enoyl-sn-glycerol 3-phosphate + Phosphatidylglycerol (dioctadec-11-enoyl, n-C18:1) in the periplasm. Cardiolipin hydrolase (periplasm, n-C18:1), no gene assigned.
- H2O + 1,2-dioctadec-11-enoyl-sn-glycerol 3-phosphate => 1,2-Diacyl-sn-glycerol (dioctadec-11-enoyl, n-C18:1) + Phosphate in the periplasm. Phosphatidate phosphatase (periplasmic, n-C18:1), no gene assigned.
- H2O + 1,2-dioctadec-11-enoyl-sn-glycerol 3-phosphate => 1-octadec-11-enoyl-sn-glycerol 3-phosphate + H+ + Octadecenoate (n-C18:1) in the periplasm. Phospholipase A2 (phosphatidate, n-C18:1) (periplasm), no gene assigned.
- 1-octadec-11-enoyl-sn-glycerol 3-phosphate + H2O => Glycerol 3-phosphate + H+ + Octadecenoate (n-C18:1) in the periplasm. Lysophospholipase L1 (2-acylglycerophosphotidate, n-C18:1) (periplasm), no gene assigned.
- H2O + Phosphatidylglycerophosphate (ditetradec-7-enoyl, n-C14:1) => Phosphatidylglycerol (ditetradec-7-enoyl, n-C14:1) + Phosphate in the periplasm. Phosphatidylglycerol phosphate phosphatase (periplasm, n-C14:1), no gene assigned.
- H2O + Phosphatidylglycerol (ditetradec-7-enoyl, n-C14:1) => 2-Acyl-sn-glycero-3-phosphoglycerol (n-C14:1) + H+ + Tetradecenoate (n-C14:1) in the periplasm. Phospholipase A1 (phosphatidylglycerol, n-C14:1) (periplasm), no gene assigned.
- H2O + Phosphatidylglycerol (ditetradec-7-enoyl, n-C14:1) => 1-Acyl-sn-glycero-3-phosphoglycerol (n-C14:1) + H+ + Tetradecenoate (n-C14:1) in the periplasm. Phospholipase A2 (phosphatidylglycerol, n-C14:1) (periplasm), no gene assigned.
- 1-Acyl-sn-glycero-3-phosphoglycerol (n-C14:1) + H2O => Glycerophosphoglycerol + H+ + Tetradecenoate (n-C14:1) in the periplasm. Lysophospholipase L1 (2-acylglycerophosphoglycerol, n-C14:1) (periplasm), no gene assigned.
- H2O + Phosphatidylglycerophosphate (dihexadecanoyl, n-C16:0) => Phosphatidylglycerol (dihexadecanoyl, n-C16:0) + Phosphate in the periplasm. Phosphatidylglycerol phosphate phosphatase (periplasm, n-C16:0) (EC 3.1.3.27), encoded by WP_014868976.1.
- H2O + Phosphatidylglycerophosphate (dioctadecanoyl, n-C18:0) => Phosphatidylglycerol (dioctadecanoyl, n-C18:0) + Phosphate in the periplasm. Phosphatidylglycerol phosphate phosphatase (periplasm, n-C18:0) (EC 3.1.3.27), encoded by WP_014868976.1.
- H2O + Phosphatidylglycerophosphate (dioctadec-11-enoyl, n-C18:1) => Phosphatidylglycerol (dioctadec-11-enoyl, n-C18:1) + Phosphate in the periplasm. Phosphatidylglycerol phosphate phosphatase (periplasm, n-C18:1) (EC 3.1.3.27), encoded by WP_014868976.1.
- H2O + Phosphatidylethanolamine (didodecanoyl, n-C12:0) => 2-Acyl-sn-glycero-3-phosphoethanolamine (n-C12:0) + Dodecanoate (n-C12:0) + H+ in the periplasm. Phospholipase A1 (phosphatidylethanolamine, n-C12:0) (periplasm), no gene assigned.
- H2O + Phosphatidylethanolamine (ditetradec-7-enoyl, n-C14:1) => 2-Acyl-sn-glycero-3-phosphoethanolamine (n-C14:1) + H+ + Tetradecenoate (n-C14:1) in the periplasm. Phospholipase A1 (phosphatidylethanolamine, n-C14:1) (periplasm), no gene assigned.
- H2O + Phosphatidylethanolamine (dioctadec-11-enoyl, n-C18:1) => 2-Acyl-sn-glycero-3-phosphoethanolamine (n-C18:1) + H+ + Octadecenoate (n-C18:1) in the periplasm. Phospholipase A1 (phosphatidylethanolamine, n-C18:1) (periplasm), no gene assigned.
- H2O + Phosphatidylethanolamine (ditetradecanoyl, n-C14:0) => 1-Acyl-sn-glycero-3-phosphoethanolamine (n-C14:0) + H+ + Tetradecanoate (n-C14:0) in the periplasm. Phospholipase A2 (phosphatidylethanolamine, n-C14:0) (periplasm), no gene assigned.
- 1-Acyl-sn-glycero-3-phosphoethanolamine (n-C14:0) + H2O => Sn-Glycero-3-phosphoethanolamine + H+ + Tetradecanoate (n-C14:0) in the periplasm. Lysophospholipase L1 (2-acylglycerophosphoethanolamine, n-C14:0) (periplasm), no gene assigned.
- H2O + Phosphatidylethanolamine (dihexadecanoyl, n-C16:0) => 1-Acyl-sn-glycero-3-phosphoethanolamine (n-C16:0) + H+ + Hexadecanoate (n-C16:0) in the periplasm. Phospholipase A2 (phosphatidylethanolamine, n-C16:0) (periplasm), no gene assigned.
- 1-Acyl-sn-glycero-3-phosphoethanolamine (n-C16:0) + H2O => Sn-Glycero-3-phosphoethanolamine + H+ + Hexadecanoate (n-C16:0) in the periplasm. Lysophospholipase L1 (2-acylglycerophosphoethanolamine, n-C16:0) (periplasm), no gene assigned.
- H2O + Phosphatidylethanolamine (dioctadecanoyl, n-C18:0) => 1-Acyl-sn-glycero-3-phosphoethanolamine (n-C18:0) + H+ + Octadecanoate (n-C18:0) in the periplasm. Phospholipase A2 (phosphatidylethanolamine, n-C18:0) (periplasm), no gene assigned.
- 1-Acyl-sn-glycero-3-phosphoethanolamine (n-C18:0) + H2O => Sn-Glycero-3-phosphoethanolamine + H+ + Octadecanoate (n-C18:0) in the periplasm. Lysophospholipase L1 (2-acylglycerophosphoethanolamine, n-C18:0) (periplasm), no gene assigned.

Subsystem: Glycerophospholipid metabolism